Glyoxylate Metabolism in Eggerthia catenaformis OT 569 DSM 20559
Subsystem of EMBL GEMs Eggerthia catenaformis OT 569 DSM 20559, a genome-scale metabolic model of Eggerthia catenaformis OT 569 DSM 20559. It holds 3 reactions and 2 genes.
The model file names no subsystems; reactions are grouped by the subsystem or pathway that their identifiers have in BiGG, VMH, KEGG or MetaCyc, so a group may be only a fragment of its pathway.

1. Glycerate kinase (GLYCK), EC 2.7.1.31
   ATP + (R)-Glycerate -> 3-Phospho-D-glycerate + ADP + H+  (cytosol)
   Genes: HMPREF9943_RS08340 [WP_004803920_1]

2. Glycolate dehydrogenase (NAD) (GLYCLTDx), EC 1.1.1.79
   Glyoxylate + H+ + Nicotinamide adenine dinucleotide - reduced -> Glycolate + Nicotinamide adenine dinucleotide  (cytosol)
   Genes: HMPREF9943_RS04450 [WP_004802422_1]

3. Glycolate dehydrogenase (NADP) (GLYCLTDy), EC 1.1.1.79
   Glyoxylate + H+ + Nicotinamide adenine dinucleotide phosphate - reduced -> Glycolate + Nicotinamide adenine dinucleotide phosphate  (cytosol)
   Genes: HMPREF9943_RS04450 [WP_004802422_1]

Genes: HMPREF9943_RS08340, HMPREF9943_RS04450